A KEGG organism pathway
Organism: Sphingomonas sp. CL5.1 (Prokaryotes > Bacteria > Alphaproteobacteria > Sphingomonas)
Derived from the reference map by orthology, which does not show that the pathway is active here.

[Genes]
F9288_08300: RNA pyrophosphohydrolase [K08311; EC 3.6.1.-]
F9288_19570: ribonuclease E/G [K08300; EC 3.1.26.12]
eno (F9288_06865): (Genbank) phosphopyruvate hydratase [K01689; EC 4.2.1.11]
eno (F9288_14755): (Genbank) phosphopyruvate hydratase [K01689; EC 4.2.1.11]
pnp (F9288_20545): (Genbank) polyribonucleotide nucleotidyltransferase [K00962; EC 2.7.7.8]
F9288_19975: DEAD/DEAH box helicase [K11927; EC 5.6.2.7]
F9288_19620: VacB/RNase II family 3'-5' exoribonuclease [K12573; EC 3.1.13.1]
F9288_20150: DEAD/DEAH box helicase [K05592; EC 5.6.2.7]
recQ (F9288_03900): (Genbank) DNA helicase RecQ [K03654; EC 5.6.2.4]
rho (F9288_05200): (Genbank) transcription termination factor Rho [K03628]
F9288_14510: ribonuclease J [K12574; EC 3.1.-.-]
dnaK (F9288_15060): (Genbank) molecular chaperone DnaK [K04043]
groL (F9288_16370): (Genbank) chaperonin GroEL [K04077; EC 5.6.1.7]
F9288_15975: RNA chaperone Hfq [K03666]
F9288_14840: RNA degradosome polyphosphate kinase [K00937; EC 2.7.4.1]
F9288_20065: CCA tRNA nucleotidyltransferase [K00970; EC 2.7.7.19]

This pathway is RNA degradation - Sphingomonas sp. CL5.1.
KEGG pathway spcl03018
Class: Genetic Information Processing > Folding, sorting and degradation
